Pathway: Valine, leucine and isoleucine biosynthesis - Rheinheimera sp. F8
KEGG pathway rhei00290
Organism: Rheinheimera sp. F8 (Prokaryotes > Bacteria > other Gammaproteobacteria > Rheinheimera)
Projected from a reference pathway through KEGG orthologs, so not all of it need apply to this organism.
Class: Metabolism > Amino acid metabolism

## Valine/isoleucine biosynthesis, pyruvate => valine / 2-oxobutanoate => isoleucine (module M00019, complete in this genome)
(1) Pyruvate => (S)-2-Acetolactate. (S)-2-Acetolactate + CO2 <=> 2 Pyruvate (R00226, EC 2.2.1.6). Catalysed by acetolactate synthase I/II/III large subunit: ATY27_03310, ATY27_07460, ATY27_07755; acetolactate synthase I/III small subunit: ilvH (ATY27_07455); acetolactate synthase II small subunit: ATY27_03315.
(2) (S)-2-Acetolactate <=> 3-Hydroxy-3-methyl-2-oxobutanoic acid (R05071, EC 1.1.1.86). Catalysed by ketol-acid reductoisomerase: ATY27_05810, ATY27_08890.
(3) 3-Hydroxy-3-methyl-2-oxobutanoic acid <=> (R)-2,3-Dihydroxy-3-methylbutanoate. (R)-2,3-Dihydroxy-3-methylbutanoate + NADP+ <=> 3-Hydroxy-3-methyl-2-oxobutanoic acid + NADPH + H+ (R04440, EC 1.1.1.86). Catalysed by ketol-acid reductoisomerase: ATY27_05810, ATY27_08890.
- Alternative to steps 2-3: (S)-2-Acetolactate => (R)-2,3-Dihydroxy-3-methylbutanoate. (R)-2,3-Dihydroxy-3-methylbutanoate + NADP+ <=> (S)-2-Acetolactate + NADPH + H+ (R04439, EC 1.1.1.86). Catalysed by ketol-acid reductoisomerase: ATY27_05810, ATY27_08890.
(4) (R)-2,3-Dihydroxy-3-methylbutanoate => 3-Methyl-2-oxobutanoic acid. (R)-2,3-Dihydroxy-3-methylbutanoate <=> 3-Methyl-2-oxobutanoic acid + H2O (R04441, EC 4.2.1.9). Catalysed by dihydroxy-acid dehydratase: ATY27_03320.
(5) 3-Methyl-2-oxobutanoic acid => L-Valine. L-Valine + 2-Oxoglutarate <=> 3-Methyl-2-oxobutanoic acid + L-Glutamate (R01214, EC 2.6.1.42). Catalysed by branched-chain amino acid aminotransferase: ATY27_03535.
(6) New starting compound: 2-Oxobutanoate => (S)-2-Aceto-2-hydroxybutanoate. Pyruvate + 2-Oxobutanoate <=> (S)-2-Aceto-2-hydroxybutanoate + CO2 (R08648, EC 2.2.1.6). Catalysed by acetolactate synthase I/II/III large subunit: ATY27_03310, ATY27_07460, ATY27_07755; acetolactate synthase I/III small subunit: ilvH; acetolactate synthase II small subunit: ATY27_03315.
(7) (S)-2-Aceto-2-hydroxybutanoate <=> (R)-3-Hydroxy-3-methyl-2-oxopentanoate (R05069, EC 1.1.1.86). Catalysed by ketol-acid reductoisomerase: ATY27_05810, ATY27_08890.
(8) (R)-3-Hydroxy-3-methyl-2-oxopentanoate <=> (R)-2,3-Dihydroxy-3-methylpentanoate. (R)-2,3-Dihydroxy-3-methylpentanoate + NADP+ <=> (R)-3-Hydroxy-3-methyl-2-oxopentanoate + NADPH + H+ (R05068, EC 1.1.1.86). Catalysed by ketol-acid reductoisomerase: ATY27_05810, ATY27_08890.
(9) (R)-2,3-Dihydroxy-3-methylpentanoate => (S)-3-Methyl-2-oxopentanoic acid. (R)-2,3-Dihydroxy-3-methylpentanoate <=> (S)-3-Methyl-2-oxopentanoic acid + H2O (R05070, EC 4.2.1.9). Catalysed by dihydroxy-acid dehydratase: ATY27_03320.
(10) (S)-3-Methyl-2-oxopentanoic acid => L-Isoleucine. L-Isoleucine + 2-Oxoglutarate <=> (S)-3-Methyl-2-oxopentanoic acid + L-Glutamate (R02199, EC 2.6.1.42). Catalysed by branched-chain amino acid aminotransferase: ATY27_03535.

## Further reactions
- L-Threonine => 2-Oxobutanoate. L-Threonine <=> 2-Oxobutanoate + Ammonia (R00996, EC 4.3.1.19). Catalysed by threonine dehydratase: ATY27_03325.
- 3-Methyl-2-oxobutanoic acid <=> L-Valine. L-Valine + Pyruvate <=> 3-Methyl-2-oxobutanoic acid + L-Alanine (R01215, EC 2.6.1.66). Catalysed by alanine-synthesizing transaminase: ATY27_15795.
- L-Leucine <=> 4-Methyl-2-oxopentanoate. L-Leucine + 2-Oxoglutarate <=> 4-Methyl-2-oxopentanoate + L-Glutamate (R01090, EC 2.6.1.42). Catalysed by branched-chain amino acid aminotransferase: ATY27_03535.

## Modules complete in this genome
- Valine/isoleucine biosynthesis, pyruvate => valine / 2-oxobutanoate => isoleucine (M00019)
- Isoleucine biosynthesis, threonine => 2-oxobutanoate => isoleucine (M00570)
